# D-Amino acid metabolism - Planctomyces sp. SH-PL14
KEGG pathway pls00470
Organism: Planctomyces sp. SH-PL14 (Prokaryotes > Bacteria > Planctomycetota > Planctomyces)
The steps and any description are KEGG's general ones. This genome's genes are matched to them by orthology.
Class: Metabolism > Metabolism of other amino acids

## Hydroxyproline degradation, trans-4-hydroxy-L-proline => 2-oxoglutarate (module M00948, partly present)
(1) Hydroxyproline <=> cis-4-Hydroxy-D-proline (R03296, EC 5.1.1.8). Catalysed by 4-hydroxyproline epimerase: VT03_05355.
(2) cis-4-Hydroxy-D-proline => 1-Pyrroline-4-hydroxy-2-carboxylate. Reaction R11428. No gene is listed for this step.
(3) 1-Pyrroline-4-hydroxy-2-carboxylate => 2,5-Dioxopentanoate. 1-Pyrroline-4-hydroxy-2-carboxylate + H2O <=> 2,5-Dioxopentanoate + Ammonia (R02280, EC 3.5.4.22). Catalysed by 1-pyrroline-4-hydroxy-2-carboxylate deaminase: dapAL (VT03_05360).
(4) 2,5-Dioxopentanoate => 2-Oxoglutarate. 2,5-Dioxopentanoate + NADP+ + H2O <=> 2-Oxoglutarate + NADPH + H+ (R00264, EC 1.2.1.26). Catalysed by 2,5-dioxopentanoate dehydrogenase: aldH (VT03_00695).

## Further reactions
D-Ornithine <=> 5-Amino-2-oxopentanoic acid. D-Ornithine + 2-Oxo acid <=> 5-Amino-2-oxopentanoic acid + D-Amino acid (R02459, EC 2.6.1.21). Catalysed by D-alanine transaminase: dat_2 (VT03_31900).
D-Arginine <=> 5-Guanidino-2-oxopentanoate. D-Arginine + 2-Oxo acid <=> 5-Guanidino-2-oxopentanoate + D-Amino acid (R02924, EC 2.6.1.21). Catalysed by D-alanine transaminase: dat_2.
D-Alanine <=> Pyruvate. D-Alanine + 2-Oxoglutarate <=> Pyruvate + D-Glutamate (R01148, EC 2.6.1.21). Catalysed by D-alanine transaminase: dat_2.
D-Alanine => D-Alanyl-D-alanine. ATP + 2 D-Alanine <=> ADP + Orthophosphate + D-Alanyl-D-alanine (R01150, EC 6.3.2.4). Catalysed by D-alanine-D-alanine ligase: ddl (VT03_03430).
D-Alanine <=> Pyruvate. D-Amino acid + Pyruvate <=> 2-Oxo acid + D-Alanine (R01344, EC 2.6.1.21). Catalysed by D-alanine transaminase: dat_2.
D-Glutamine => D-Glutamate. D-Glutamine + H2O <=> D-Glutamate + Ammonia (R01579, EC 3.5.1.2). Catalysed by phosphoribosylformylglycinamidine synthase subunit PurQ / glutaminase: purL_2 (VT03_15505).
D-Glutamate => UDP-N-acetylmuramoyl-L-alanyl-D-glutamate. ATP + UDP-N-acetylmuramoyl-L-alanine + D-Glutamate <=> ADP + Orthophosphate + UDP-N-acetylmuramoyl-L-alanyl-D-glutamate (R02783, EC 6.3.2.9). Catalysed by UDP-N-acetylmuramoylalanine--D-glutamate ligase: murD (VT03_16485).
N-Acetyl-D-glutamate <=> N-Acetyl-L-glutamate (R13097, EC 5.1.1.25). Catalysed by L-Ala-D/L-Glu epimerase / N-acetyl-D-glutamate racemase: ykfB (VT03_28695).
D-Phenylalanine => Phenylpyruvate. D-Phenylalanine + H2O + Quinone <=> Phenylpyruvate + Ammonia + Hydroquinone (R01374, EC 1.4.5.1). Catalysed by D-amino-acid dehydrogenase: dadA (VT03_05305).
D-Phenylalanine <=> Phenylpyruvate. D-Phenylalanine + 2-Oxoglutarate <=> Phenylpyruvate + D-Glutamate (R01582, EC 2.6.1.21). Catalysed by D-alanine transaminase: dat_2.
LL-2,6-Diaminoheptanedioate <=> meso-2,6-Diaminoheptanedioate (R02735, EC 5.1.1.7). Catalysed by diaminopimelate epimerase: dapF (VT03_03360).
meso-2,6-Diaminoheptanedioate => L-Lysine. meso-2,6-Diaminoheptanedioate <=> L-Lysine + CO2 (R00451, EC 4.1.1.20). Catalysed by diaminopimelate decarboxylase: lysA_2 (VT03_24250), lysA_1 (VT03_00670).
D-Lysine => 6-Amino-2-oxohexanoate. D-Lysine + 2-Oxo acid <=> 6-Amino-2-oxohexanoate + D-Amino acid (R02851, EC 2.6.1.21). Catalysed by D-alanine transaminase: dat_2.
